Ubiquinone and other terpenoid-quinone biosynthesis in Enterococcus faecalis TX0109
Subsystem of AGORA2 Enterococcus faecalis TX0109, a genome-scale metabolic model of Enterococcus faecalis TX0109, version 2.01. It holds 25 reactions and 12 genes.

- chorismate -> 4-hydroxybenzoate + Pyruvate in the cytosol. Chorismate pyruvate lyase (EC 4.1.3.40), no gene assigned.
- 4-hydroxybenzoate + all-trans-Octaprenyl diphosphate -> 3-Octaprenyl-4-hydroxybenzoate + Diphosphate in the cytosol. Hydroxybenzoate octaprenyltransferase (EC 2.5.1.39), no gene assigned.
- 3-Octaprenyl-4-hydroxybenzoate + H+ -> 2-Octaprenylphenol + CO2 in the cytosol. Octaprenyl-hydroxybenzoate decarboxylase (EC 4.1.1.-), encoded by WP_002355939.1.
- 2-Octaprenylphenol + 2 ATP + 3 H2O + NAD+ -> 2-Octaprenyl-6-hydroxyphenol + 2 ADP + 3 H+ + NADH + 2 phosphate in the cytosol. 2-Octaprenylphenol hydroxylase (anaerobic), no gene assigned.
- 2-Octaprenyl-6-hydroxyphenol + S-Adenosyl-L-methionine -> 2-Octaprenyl-6-methoxyphenol + S-Adenosyl-L-homocysteine + H+ in the cytosol. 2-octaprenyl-6-hydroxyphenol methylase (EC 2.1.1.222, 2.1.1.64), no gene assigned.
- 2-Octaprenyl-6-methoxyphenol + 2 ATP + 3 H2O + NAD+ -> 2-Octaprenyl-6-methoxy-1,4-benzoquinol + 2 ADP + 3 H+ + NADH + 2 phosphate in the cytosol. 2-octaprenyl-6-methoxyphenol hydroxylase (anaerobic) (EC 1.14.13.-), no gene assigned.
- 2-Octaprenyl-6-methoxy-1,4-benzoquinol + S-Adenosyl-L-methionine -> 2-Octaprenyl-3-methyl-6-methoxy- 1,4-benzoquinol + S-Adenosyl-L-homocysteine + H+ in the cytosol. 2-Octaprenyl-6-methoxy-benzoquinol methylase (EC 2.1.1.201), no gene assigned.
- 2-Octaprenyl-3-methyl-6-methoxy- 1,4-benzoquinol + 2 ATP + 3 H2O + NAD+ -> 2-Octaprenyl-3-methyl-5-hydroxy-6-methoxy-1,4-benzoquinol + 2 ADP + 3 H+ + NADH + 2 phosphate in the cytosol. 2-Octaprenyl-3-methyl-6-methoxy-1,4-benzoquinol hydroxylase (anaerobic) (EC 1.14.13.-), no gene assigned.
- 2-Octaprenyl-3-methyl-5-hydroxy-6-methoxy-1,4-benzoquinol + S-Adenosyl-L-methionine -> S-Adenosyl-L-homocysteine + H+ + Ubiquinol-8 in the cytosol. 3-Dimethylubiquinonol 3-methyltransferase (EC 2.1.1.64), no gene assigned.
- S-Adenosyl-L-homocysteine + Menaquinol 7 + NADP+ -> 2-Demethylmenaquinone 7 + S-Adenosyl-L-methionine + NADPH in the cytosol. S-adenosylmethione,2-demthylmenaquinone methyltransferase (menaquinone 7), no gene assigned.
- 2-Demethylmenaquinone 7 + CO2 + NADH + Diphosphate -> 1,4-Dihydroxy-2-naphthoate + all-trans-Heptaprenyl diphosphate + NAD+ in the cytosol. 1,4-dihydroxy-2-naphthoate polyprenyltransferase (EC 2.5.1.74), no gene assigned.
- 1,4-Dihydroxy-2-naphthoate + Phytyl diphosphate <-> CO2 + Demethylphylloquinone + H+ + Diphosphate in the cytosol. 1,4-dihydroxy-2-naphthoate octaprenyltransferase (EC 2.5.1.74), encoded by WP_002360016.1.
- 1,4-Dihydroxy-2-naphthoate + all-trans-Octaprenyl diphosphate -> 2-Demethylmenaquinone 8 + CO2 + H+ + Diphosphate in the cytosol. 1,4-dihydroxy-2-naphthoate octaprenyltransferase, encoded by 749502.3.1207.peg or 749502.3.1392.peg.
- 2-Demethylmenaquinone 8 + S-Adenosyl-L-methionine <-> S-Adenosyl-L-homocysteine + H+ + Menaquinone 8 in the cytosol. S-adenosylmethione:2-demthylmenaquinone methyltransferase (menaquinone 8), no gene assigned.
- 1,4-Dihydroxy-2-naphthoate + H+ + all-trans-Octaprenyl diphosphate -> 2-Demethylmenaquinol 8 + CO2 + Diphosphate in the cytosol. 1,4-dihydroxy-2-naphthoate octaprenyltransferase (EC 2.5.1.74), encoded by WP_002360016.1.
- 2-Demethylmenaquinol 8 + S-Adenosyl-L-methionine -> S-Adenosyl-L-homocysteine + H+ + Menaquinol 8 in the cytosol. S-adenosylmethione:2-demthylmenaquinole methyltransferase (menaquinone 8) (EC 2.1.1.163), no gene assigned.
- 2-Oxoglutarate + H+ + Isochorismate <-> 2-Succinyl-6-hydroxy-2,4-cyclohexadiene-1-carboxylate + CO2 + Pyruvate in the cytosol. 2 succinyl 6 hydroxy 2 4 cyclohexadiene 1 carboxylate synthase (EC 4.2.99.20, 2.2.1.9), no gene assigned.
- 2-Succinyl-6-hydroxy-2,4-cyclohexadiene-1-carboxylate -> H2O + o-Succinylbenzoate in the cytosol. O-succinylbenzoate-CoA synthase (EC 4.2.1.-), encoded by 749502.3.2042.peg.
- ATP + CoA + o-Succinylbenzoate -> AMP + Diphosphate + O-Succinylbenzoyl-CoA in the cytosol. o-succinylbenzoate-CoA ligase (EC 6.2.1.26), encoded by 749502.3.2038.peg.
- H+ + O-Succinylbenzoyl-CoA -> 1,4-Dihydroxy-2-naphthoyl-CoA + H2O in the cytosol. 1,4-dihydroxy-2-naphthoyl-CoA synthase, encoded by HMPREF9505_RS14025.
- 1,4-Dihydroxy-2-naphthoyl-CoA + H2O -> CoA + 1,4-Dihydroxy-2-naphthoate + H+ in the cytosol. 1,4-dihydroxy-2-naphthoyl-CoA hydrolase, encoded by 749502.3.2036.peg.
- O-Succinylbenzoyl-CoA -> CoA + 1,4-Dihydroxy-2-naphthoate in the cytosol. naphthoate synthase (EC 4.1.3.36), encoded by 749502.3.2037.peg.
- chorismate <-> Isochorismate in the cytosol. isochorismate synthase (EC 5.4.99.6), encoded by 749502.3.2039.peg.
- 2-Oxoglutarate + H+ + Isochorismate -> 2-Succinyl-5-enolpyruvyl-6-hydroxy-3-cyclohexene-1-carboxylate + CO2 in the cytosol. 2-succinyl-5-enolpyruvyl-6-hydroxy-3-cyclohexene-1-carboxylic-acid synthase (EC 2.2.1.9), encoded by 749502.3.2040.peg.
- 2-Succinyl-5-enolpyruvyl-6-hydroxy-3-cyclohexene-1-carboxylate -> 2-Succinyl-6-hydroxy-2,4-cyclohexadiene-1-carboxylate + Pyruvate in the cytosol. 2-succinyl-6-hydroxy-2,4-cyclohexadiene-1-carboxylate synthase (EC 4.2.99.20), encoded by 749502.3.2041.peg.